One subsystem of Lactobacillus rhamnosus 51B (Tjmoutinho/Lactobacillus), a genome-scale metabolic model of Lacticaseibacillus rhamnosus: 7 reactions and 5 genes.
The model file names no subsystems; reactions are grouped by the subsystem or pathway that their identifiers have in BiGG, VMH, KEGG or MetaCyc, so a group may be only a fragment of its pathway.

1. UDP-N-acetylmuramoyl-L-alanyl-D-glutamate:L-lysine gamma-ligase (ADP-forming), EC 6.3.2.7
   ATP + L-Lysine + UDP-N-acetylmuramoyl-L-alanyl-D-glutamate ⇌ ADP + Phosphate + H+ + UDP-N-acetylmuramoyl-L-alanyl-D-glutamyl-L-lysine  (cytosol)
   Genes: 1408180_._3_._peg_._1091

2. Undecaprenyl-diphosphate phosphohydrolase, EC 3.6.1.27
   H2O + Bactoprenyl diphosphate → Phosphate + 2 H+ + Undecaprenylphosphate  (cytosol)
   Genes: 1408180_._3_._peg_._32

3. UDPMurAc(oyl-L-Ala-D-gamma-Glu-L-Lys-D-Ala-D-Ala):undecaprenyl-phosphate phospho-N-acetylmuramoyl-pentapeptide-transferase, EC 2.7.8.13
   Undecaprenylphosphate + UDPMurAc(oyl-L-Ala-D-gamma-Glu-L-Lys-D-Ala-D-Ala) ⇌ UMP + MurAc(oyl-L-Ala-D-gamma-Glu-L-Lys-D-Ala-D-Ala)-diphospho- undecaprenol  (cytosol)
   Genes: 1408180_._3_._peg_._408

4. UDP-N-acetylmuramoyl-L-alanyl-gamma-D-glutamyl-meso-2,6-diaminopimeloyl-D-alanyl-D-alanine:undecaprenyl-phosphate phospho-N-acetylmuramoyl-pentapeptide-transferase, EC 2.7.8.13
   Undecaprenylphosphate + UDP-N-acetylmuramoyl-L-alanyl-D-glutamyl-6-carboxy-L-lysyl-D-alanyl- D-alanine ⇌ UMP + Undecaprenyl-diphospho-N-acetylmuramoyl-L-alanyl-D-glutamyl-meso-2-6-diaminopimeloyl-D-alanyl-D-alanine  (cytosol)
   Genes: 1408180_._3_._peg_._408

5. UDP-N-acetyl-D-glucosamine:undecaprenyl-diphospho-N-acetylmuramoyl-L-alanyl-gamma-D-glutamyl-meso-2,6-diaminopimeloyl-D-alanyl-D-alanine 4-beta-N-acetylglucosaminlytransferase, EC 2.4.1.227
   UDP-N-acetylglucosamine + Undecaprenyl-diphospho-N-acetylmuramoyl-L-alanyl-D-glutamyl-meso-2-6-diaminopimeloyl-D-alanyl-D-alanine ⇌ UDP + Undecaprenyl-diphospho-N-acetylmuramoyl--N-acetylglucosamine-L-ala-D-glu-meso-2-6-diaminopimeloyl-D-ala-D-ala  (cytosol)
   Genes: 1408180_._3_._peg_._410

6. UDP-N-acetyl-D-glucosamine:N-acetyl-alpha-D-muramyl(oyl-L-Ala-gamma-D-Glu-L-Lys-D-Ala-D-Ala)-diphosphoundecaprenol 4-beta-N-acetylglucosaminlytransferase, EC 2.4.1.227
   UDP-N-acetylglucosamine + MurAc(oyl-L-Ala-D-gamma-Glu-L-Lys-D-Ala-D-Ala)-diphospho- undecaprenol ⇌ UDP + Undecaprenyl-diphospho-N-acetylmuramoyl-(N-acetylglucosamine)-L-alanyl-gamma-D-glutamyl-L-lysyl-D-alanyl-D-alanine  (cytosol)
   Genes: 1408180_._3_._peg_._410

7. Undecaprenyl-diphospho-N-acetylmuramoyl-(N-acetylglucosamine)-L-alanyl-gamma-D-glutamyl-L-lysyl-D-alanyl-D-alanine:ammonia ligase (ADP-forming), EC 6.3.5.-
   ATP + NH3 + Undecaprenyl-diphospho-N-acetylmuramoyl-(N-acetylglucosamine)-L-alanyl-gamma-D-glutamyl-L-lysyl-D-alanyl-D-alanine → ADP + Phosphate + H+ + Undecaprenyl-diphospho-N-acetylmuramoyl-(N-acetylglucosamine)-L-alanyl-D-isoglutaminyl-L-lysyl-D-alanyl-D-alanine  (cytosol)
   Genes: 1408180_._3_._peg_._2500

Subsystem: Peptidoglycan biosynthesis